# Nucleotide excision repair - Chlamydia psittaci WS/RT/E30
KEGG pathway cpst03420
Organism: Chlamydia psittaci WS/RT/E30 (Prokaryotes > Bacteria > Chlamydiota > Chlamydia)
Derived from the reference map by orthology, which does not show that the pathway is active here.
Class: Genetic Information Processing > Replication and repair

[Genes]
- mfd (B601_0938): transcription-repair coupling factor [K03723; EC 5.6.2.4]
- uvrA (B601_0722): excinuclease ABC, A subunit [K03701]
- uvrB (B601_1035): excinuclease ABC, B subunit [K03702]
- uvrC (B601_0890): excinuclease ABC, C subunit [K03703]
- pcrA (B601_1062): ATP-dependent DNA helicase pcrA [K03657; EC 5.6.2.4]
- ligA (B601_0664): DNA ligase, NAD-dependent [K01972; EC 6.5.1.2]
